iMM_madrid (HelikarLab/COMO): Exchange/demand reaction (part 2 of 2)
Organism: Mus musculus
1788 reactions and 3 genes.

Boundary reactions, extracellular space, both ways: Alanyl-Arginyl-Glycine; Alanyl-Asparaginyl-Leucine; Alanyl-Glycyl-Lysine; Alanyl-Histidyl-Alanine; Alanyl-Lysine-Threonine; Arginyl-Alanyl-Alanine; Arginyl-Alanine-Phenylalanine; Arginyl-Alanyl-Threonine; Arginyl-Arginine; Arginyl-Arginyl-Lysine; Arginyl-Arginyl-Metheonine; Arginyl-Cystinyl-Glycine; Arginyl-Cystinyl-Serine; Arginyl-Glutamyl-Glutamate; Arginyl-Glutamyl-Proline; Arginyl-Glycyl-Glycine; Arginyl-Histidyl-Threonine; Arginyl-Leucyl-Phenylalanine; Arginyl-Lysyl-Aspartate; Arginyl-Phenylalanine-Arginine; Arginyl-Prolyl-Methionine; Arginyl-Prolyl-Threonine; Arginyl-Seryl-Serine; Argtyrval; Arginyl-Valyl-Cysteine; Arginyl-Valyl-Tryptophan; Asparaginyl-Asparaginyl-Arginine; Asparaginyl-Cysteinyl-Cysteine; Asparaginyl-Methionyl-Proline; Asparaginyl-Phenylalanyl-Aspartate; Asparaginyl-Phenylalanyl-Cysteine; Asparaginyl-Tyrosyl-Glycine; Asparaginyl-Tyrosyl-Phenylalanine; Asparaginyl-Tyrosyl-Threonine; Asparaginyl-Alanyl-Arginine; Aspartyl-Asparaginyl-Glutamate; Aspartyl-Glutamate; Aspartyl-Glutamyl-Proline; Aspartyl-Glutamyl-Tryptophan; Aspartyl-Histidyl-Cysteine; Aspartyl-Histidyl-Proline; Aspartyl-Lysyl-Glutamate; Aspartyl-Lysyl-Histidine; Aspartyl-Methionyl-Aspartate; Aspartyl-Prolyl-Lysine; Aspartyl-Valyl-Asparagine; Cystyl-Asparaginyl-Methionine; Cystyl-Aspartyl-Phenylalanine; Cystyl-Cysteine; Cystyl-Glutaminyl-Methionine; Cystyl-Glutamyl-Histidine; Cystyl-Glutamyl-Tryptophan; Cystyl-Leucyl-Threonine; Cystyl-Seryl-Methionine; Cystyl-Tyrosyl-Asparagine; Glutaminyl-Asparaginyl-Glutamine; Glutaminyl-Histidyl-Histidine; Glutaminyl-Histidyl-Lysine; Glutaminyl-Lysyl-Lysine; Glutaminyl-Lysyl-Tryptophan; Glutaminyl-Prolyl-Glutamate; Glutaminyl-Tryptophanyl-Glutamate; Glutaminyl-Tyrosyl-Leucine; Glutaminyl-Arginyl-Leucine; Glutaminyl-Asparaginyl-Leucine; Glutamyl-Glutamate; Glutamyl-Isoleucyl-Lysine; Glutamyl-Leucine; Glutamyl-Methionine; Glutamyl-Methioninyl-Histidine; Glutamyl-Threonine; Glutamyl-Threonyl-Lysine; Glutamyl-Tryptophanyl-Alanine; Glycyl-Histidyl-Asparagine; Glycyl-Histidyl-Lysine; Glycyl-Lysyl-Cysteine; Glycyl-Lysyl-Phenylalanine; Glycyl-Tyrosyl-Lysine; Glycyl-Valyl-Histidine; Histidyl-Arginyl-Cysteine; Histidyl-Arginyl-Serine; Histidyl-Aspartate; Histidyl-Cystyl-Cysteine; Histidyl-Glutaminyl-Alanine; Histidyl-Glutamate; Histidyl-Glutamyl-Glutamine; Histidyl-Lysyl-Lysine; Histidyl-Histidyl-Lysine; Histidyl-Lysyl-Alanine; Histidyl-Lysyl-Glutamate; Histidyl-Lysyl-Isoleucine; Histidyl-Lysyl-Threonine; Histidyl-Lysyl-Valine; Histidyl-Methionine; Histidyl-Methionyl-Glutamine; Histidyl-Phenylalanyl-Arginine; Histidyl-Prolyl-Lysine; Histidyl-Tryptophanyl-Histidine; Isoleucyl-Arginyl-Isoleucine; Isoleucyl-Asparaginyl-Histidine; Isolecyl-Aspartate; Isolecyl-Glutaminyl-Glutamate; Isolecyl-Glycyl-Arginine; Isolecyl-Prolyl-Lysine; Isolecyl-Seryl-Arginine; Isolecyl-Tryptophanyl-Tyrosine; Leucyl-Alanyl-Arginine; Leucyl-Asparaginyl-Aspartate; Leucyl-Aspartyl-Lysine; Leucyl-Leucyl-Tryptophan; Leucyl-Proline; Leucyl-Prolyl-Arginine; Leucyl-Seryl-Tryptophan; Leucyl-Tryptophan; Leucyl-Tryptophanyl-Arginine; Leucyl-Tyrosyl-Tyrosine; Leucyl-Valine; Lysyl-Arginyl-Leucine; Lysyl-Cysteinyl-Histidine; Lysyl-Glutaminyl-Phenylalanine; Lysyl-Glutamyl-Glutamate; Lysyl-Lysyl-Lysine; Lysyl-Phenylalanyl-Isoleucine; Lysyl-Tryptophanyl-Arginine; Lysyl-Tyrosyl-Isoleucine; Lysyl-Valyl-Phenylalanine; Lysyl-Valyl-Tryptophan; Methionyl-Arginyl-Leucine; Methionyl-Asparaginyl-Tyrosine; Methionyl-Glutaminyl-Tyrosine; Methionyl-Glycyl-Arginine; Methionyl-Histidyl-Lysine; Methionyl-Methionyl-Isoleucine; Methionyl-Phenylalanyl-Arginine; Methionyl-Tryptophanyl-Phenylalanine; Phenylalanyl-Asparaginyl-Methionine; Phenylalanyl-Aspartate; Phenylalanyl-Glutaminyl-Phenylalanine; Phenylalanyl-Leucine; Phenylalanyl-Leucyl-Aspartate; Phenylalanyl-Leucyl-Histidine; Phenylalanyl-Lysyl-Alanine; Phenylalanyl-Lysyl-Proline; Phenylalanyl-Phenylalanine; Phenylalanyl-Phenylalaninyl-Asparagine; Phenylalanyl-Phenylalaninyl-Threonine; Phenylalanyl-Prolyl-Arginine; Phenylalanyl-Seryl-Tryptophan; Phenylalanyl-Threonyl-Lysine; Phenylalanyl-Tryptophanyl-Leucine.
Boundary reactions, extracellular space, both ways: Phenylalanyl-Tyrosine; Phenylalanyl-Tyrosinyl-Glutamine; Phenylalanyl-Tyrosinyl-Lysine; Prolyl-Arginyl-Aspartate; Prolyl-Arginyl-Cysteine; Prolyl-Asparaginyl-Cysteine; Prolyl-Cysteine; Prolyl-Glutaminyl-Proline; Prolyl-Glutamatsyl-Lysine; Prolyl-Histidine; Prolyl-Histidyl-Tyrosine; Prolyl-Leucyl-Arginine; Prolyl-Lysyl-Proline; Prolyl-Phenylalanine; Prolyl-Prolyl-Arginine; Prolyl-Prolyl-Proline; Prolyl-Tryptophanyl-Lysine; Prolyl-Tryptophanyl-Threonine; Prolyl-Valyl-Glutamine; Seryl-Arginyl-Alanine; Seryl-Arginyl-Tryptophan; Seryl-Cysteinyl-Arginine; Seryl-Glycyl-Glutamate; Seryl-Lysyl-Histidine; Seryl-Phenylalanyl-Lysine; Seryl-Tryptophanyl-Histidine; Threonyl-Arginyl-Tyrosine; Threonyl-Asparaginyl-Tyrosine; Threonyl-Glutaminyl-Glutamate; Threonyl-Glutaminyl-Tyrosine; Threonyl-Histidinyl-Histidine; Threonyl-Isoleucyl-Arginine; Threonyl-Methionyl-Arginine; Threonyl-Phenylalanyl-Arginine; Threonyl-Seryl-Arginine; Threonyl-Threonyl-Arginine; Threonyl-Tyrosyl-Methionine; Tryptophanyl-Alanyl-Proline; Tryptophanyl-Arginyl-Alanine; Tryptophanyl-Aspartyl-Aspartate; Tryptophanyl-Glutaminyl-Glutamine; Tryptophanyl-Glutamyl-Glycine; Tryptophanyl-Glutamyl-Leucine; Tryptophanyl-Glutamyl-Proline; Tryptophanyl-Glutamyl-Tyrosine; Tryptophanyl-Glycyl-Leucine; Tryptophanyl-Glycyl-Phenylalanine; Tryptophanyl-Glycyl-Valine; Tryptophanyl-Histidyl-Methionine; Tryptophanyl-Isoleucyl-Lysine; Tryptophanyl-Isoleucyl-Tryptophan; Tryptophanyl-Leucyl-Valine; Tryptophanyl-Lysine; Tryptophanyl-Methionyl-Arginine; Tryptophanyl-Methionyl-Valine; Tryptophanyl-Phenylalanine; Tryptophanyl-Prolyl-Glycine; Tryptophanyl-Prolyl-Leucine; Tryptophanyl-Prolyl-Valine; Tryptophanyl-Seryl-Tyrosine; Tryptophanyl-Threonyl-Glutamate; Tryptophanyl-Threonyl-Isoleucine; Tryptophanyl-Threonyl-Tyrosine; Tryptophanyl-Tyrosyl-Glutamine; Tryptophanyl-Tyrosyl-Tyrosine; Tryptophanyl-Valyl-Aspartate; Tyrosyl-Alanine; Tyrosyl-Alaninyl-Phenylalanine; Tyrosyl-Arginyl-Glutamate; Tyrosyl-Arginyl-Serine; Tyrosyl-Aspartyl-Arginine; Tyrosyl-Cysteinyl-Glycine; Tyrosyl-Cysteinyl-Threonine; Tyrosyl-Glutamate; Tyrosyl-Leucyl-Arginine; Tyrosyl-Phenylalanyl-Tyrosine; Tyrosyl-Threonine; Tyrosyl-Tryptophanyl-Phenylalanine; Tyrosyl-Tyrosine; Tyrosyl-Valyl-Methionine; Valyl-Arginyl-Glycine; Valyl-Histidyl-Asparagine; Valyl-Leucyl-Phenylalanine; Valyl-Lysyl-Tyrosine; Valyl-Phenylalanyl-Arginine; Valyl-Prolyl-Tryptophan; Valyl-Seryl-Arginine; Valyl-Tryptophanyl-Phenylalanine; Valyl-Tryptophanyl-Valine; Valyl-Valine; Tryptophanyl-Glycyl-Aspartate; Homovanillate; Sphingomyelin; Hexanoate (N-C6:0); L-Homocystine; Core 4; Core 5; Core 7; Core 8; Disialyl-T Antigen; F1Alpha; D-Galactosamine; GlcNac-Alpha-1,4-Core 1; GlcNac-Alpha-1,4-Core 2; Menaquinone-10; Menaquinone-11; Menaquinone-7; Menaquinone-9; De-Fuc Form Of Pa6 (Wo Peptide Linkage); Sialyl-Tn Antigen; Lipoamide; N-Acetyl-D-Galactosamine; N-Acetylneuraminate; Phosphocreatine; Cis-Aconitate; Phosphatidate; O-Methylhippurate; Phosphorylase-Limit Dextrin (Glycogenin-1,6{4[1,4-Glc], 4[1,4-Glc]}); 3Alpha,7Alpha-Dihydroxy-5Beta-Cholestanate; 3Alpha,7Alpha,12Alpha-Trihydroxy-5Beta-Cholestanoate; 5Beta-Cholestane-3Alpha,7Alpha,26-Triol; 7Alpha-Hydroxycholest-4-En-3-One; 7Alpha,12Alpha-Dihydroxycholest-4-En-3-One; 7-Ketolithocholate; 2-Oxobutanoate; D-Gluconate; Acetoacetate; Adenosine; 2-Oxoglutarate; L-Asparagine; L-Aspartate; Butyrate; L-Cysteinylglycine; Carbon Dioxide; Cytidine; 2-Deoxyadenosine; Deoxycytidine; Deoxyguanosine; Deoxyinosine; Deoxyuridine; Iron (Fe2+); Iron (Fe3+); Fumarate; D-Galactose; L-Glutamate; Glycine Betaine; Glycylleucine; Glycyl-Phenylalanine; Glycylproline; Proton.
Boundary reactions, extracellular space, both ways: Water; L-Isoleucine; Inosine; Potassium; (S)-Lactate; L-Leucine; L-Lysine; (S)-Malate; L-Methionine; Sodium; Nitrite; Oxygen; Ornithine; Orthophosphate; Diphosphate; L-Proline; Riboflavin; L-Serine; Sulfate; Succinate; Thymidine; Urea; Uridine; L-Valine; (R)-Pantothenate; Glycine; L-Cysteine; L-Alanine; L-Histidine; L-Threonine; L-Glutamine; L-Phenylalanine; L-Tyrosine; L-Arginine; Formate; Nicotinate; Indole-3-Acetate; Ammonium; Acetate; N-Acetyl-D-Glucosamine; Citrate; Cytosine; 2-Deoxy-D-Ribose; Ethanolamine; Folate; D-Fructose; Galactitol; D-Glucarate; D-Glucuronate; Glycerol; Hypoxanthine; Maltose; Maltohexaose; Maltotriose; D-Mannose; Putrescine; D-Ribose; Spermidine; Thiamin; L-Tryptophan; Uracil; Xanthine; Aldehydo-D-Xylose; Pyridoxine; Pyridoxal; Pyridoxamine; 4-Hydroxybenzoate; (3,4-Dihydroxyphenyl)Acetate; Propionate; L-Arabinose; D-Glucosamine; Pyruvate; Trehalose; Biotin; Lactose; Adenine; Ethanol; Acetaldehyde; Sucrose; Protoheme; Menaquinone-8; Guanine; 4-Aminobutanoate; Taurine; Keto-Phenylpyruvate; Tyramine; 2-Hydroxyphenylacetate; Lanosterol; 3-Methoxy-4-Hydroxymandelate; Glyoxylate; 2-Methylbutyrylglycine; 3-Methylcrotonoylglycine; Isovalerylglycine; N-Acetyl-Tyrosine; Succinylacetone; Vanil-Lactate; N-Acetylvanilalanine; 2-Hydroxy-3-Methyl-Valerate; 2-Hydroxy-Isovalerate; 2-Methyl-3-Hydroxy-Butyrate; 2-Methyl-3-Hydroxy-Valerate; 3-Hydroxy-3-Methyl-Glutarate; 3-Methyl-Glutaconate; 3-Methyl-Glutarate; Propionyl-Glycine; Mevalonate-Lactone; Tiglyl Glycine; 3-Hydroxy-Glutarate; Glutaconate; 3-Hydroxyisovaleric Acid; 3-Hydroxy-Adipate; 3-Hydroxy-Sebacic Acid; 3-Hydoxy-Suberic Acid; 5-Hydroxyhexanoic Acid; 7-Hydroxy-Octanoate; Ethylmalonic Acid; Hexanoyl-Glycine; Methyl-Succinate; Suberyl-Glycine; 4-Hydroxy-Butyrate; 7Z,10Z-Hexadecadienoic Acid; (Z,Z,Z)-7,10,13-Hexadecatrienoic Acid; Trans-Delta-2-Heptadecanoic Acid; Trans,Cis,Cis-2,11,14-Eicosatrienoic Acid; 5,8,11,14,17-Eicosapentenoic Acid; Isobutyrylglycine; N-Acetyl-L-Cysteine; Agmatine; Trans-4-Coumarate; Succinic Semialdehyde; 15R-Hydroxy-5Z,8Z,11Z,13E,17Z-Eicosapentaenoic Acid; Ecgoninium Methyl Ester; 12 Hydroxy Arachidonic Acid; 18 Hydroxy Arachidonic Acid; Squalene; D-Ornithine; 5-Guanidino-2-Oxopentanoic Acid; Androst-4-Ene-3,17-Dione; 3Beta-Hydroxyandrost-5-En-17-One; 16Alpha-Hydroxydehydroepiandrosterone; 3Alpha-Hydroxy-5Beta-Androstan-17-One; 5Alpha-Androstane-3,17-Dione; 5Alpha-Androstane-3Alpha,17Beta-Diol; Estrone; 2-Hydroxyestrone; 2-Hydroxyestradiol; 2-Methoxyestrone; 2-Methoxyestradiol-17Beta; 21-Hydroxyallopregnanolone; 11-Deoxycortisol.
Boundary reactions, extracellular space, both ways: 11-Deoxycorticosterone; Pregnenolone; Allopregnanolone; 17Alpha-Hydroxyprogesterone; 17Alpha-Hydroxypregnenolone; 5Alpha-Pregnane-3,20-Dione; Cholest-5-En-3Beta-Yl Hexadecanoate; Pregnenolone Sulfate; 17Alpha-Hydroxypregnenolone Sulfate; (24S)-24-Hydroxycholesterol; 27-Hydroxycholesterol; 25-Hydroxycholesterol; Desmosterol; Cholesterol Sulfate; 3-Iodo-L-Tyrosine; 3,5-Diiodo-L-Tyrosine; 13-Cis-Retinoate; 9-Cis-Retinoate; 2,5-Dihydroxybenzoate; 3,4-Dihydroxymandelate; Formyl-N-Acetyl-5-Methoxykynurenamine; Peroxynitrite; 18R-Hydroxy-5Z,8Z,11Z,14Z,16E-Eicosapentaenoic Acid; (+-)-5-Hydroxy-6E,8Z,11Z,14Z,17Z-Eicosapentaenoic Acid; 5,15-Dihydroxyeicosatetraenoic Acid; 15-Deoxy-Prostaglandin J2; 11-Dehydrothromboxane B2; 4-Hydroxy-2-Nonenal; Homocysteine Thiolactone; Gamma-L-Glutamyl-L-Cysteine; N(8)-Acetylspermidine; 5-Methoxytryptophol; Melatonin; 6-Hydroxymelatonin; Tryptamine; Picolinic Acid; N-Methylsalsolinol; (-)-Salsolinol; Coproporphyrin I; Uroporphyrin I; Coproporphyrin Iii; N(Tele)-Methylhistaminium; Porphobilinogen; Trimethylenediaminium; Methylammonium; (R)-Propane-1,2-Diol; S-Adenosylmethioninamine; L-Xylulose; D-Xylulose; Malonic Dialdehyde; Sphingosine; Trans-Hexadec-2-Enoyl Carnitine; Imidazol-4-Ylacetate; 5-Hydroxytryptophol; 5,10-Methylenetetrahydrofolate; Protoporphyrin; Ammonioacetone; Quinonoid Dihydrobiopterin; Sphinganine; N(1)-Acetylspermidine; Calcitriol; Pristanic Acid; 12,13-Hydroxyoctadec-9(Z)-Enoate; 9,10-Hydroxyoctadec-12(Z)-Enoate; D-Fructose 1,6-Bisphosphate; Cocaine; 5-Amino-2-Oxopentanoic Acid; D-Arginine; Intermediate Density Lipoprotein; Low Density Lipoprotein; High Density Lipoprotein; ApoB100; ApoC1; ApoC2; ApoC3; ApoE; Dopamine 4-O-Sulphate; Dopamine-4-O-Glucuronide; Dopamine-3-O-Glucuronide; 4-S-Glutathionyl-5,6-Dihydroxyindoline; 5-S-Cysteinyldopamine; 5-S-Glutathionyl-Dopamine; 6,7-Dihydroxy-1,2,3,4-Tetrahydroisoquinoline; 1,2-Dehydrosalsolinol; Gd3; D-Glucosyl-N-Acylsphingosine; Alpha-N-Acetylneuraminosyl-(2->3)-Beta-D-Galactosyl-(1->4)-Beta-D-Glucosylceramide; Cytidine-5'-Monophosphate-N-Acetyl-Beta-Neuraminate; GalNac-Beta1->4(Neuac-Alpha2->8Neuac2->3)Gal-Beta1->4Glc-Beta1->1'Cer; N-Acetylneuraminosyl-D-Galactosyl-N-Acetyl-D-Galactosaminyl-(N-Acetylneuraminosyl)-D-Galactosyl-D-Glucosylceramide Dianion; 3,4-Dihydroxyphenylethanol; ({[(mannosyl),(phosphoethanolaminyl)]-dimannosyl},{phosphoethanolaminyl})-mannosyl-glucosaminyl-acylphosphatidylinositol-Protein (M4B); D-Glucose; D-Sorbitol; 12-Dehydrocholic acid; 12-Oxodeoxycholic acid; 12oxo-3alpha,7alpha-Dihydroxy-5beta-cholan-24-oic acid; 3-Dehydrochenodeoxychollyc acid; 7oxo-3alpha-hydroxy-5beta-cholan-24-oic acid; 3-Dehydrocholic acid; 3oxo-7alpha,12alpha-Dihydroxy-5beta-cholan-24-oic acid; 3-dehydro-Deoxycholate; 3-dehydro-Lithocholate; 7-Dehydrochenodeoxycholic acid; 7oxo-3alpha-hydroxy-5beta-cholan-24-oic acid; 7-Dehydrocholic acid; 7-Oxodeoxycholic acid; 7oxo-3alpha,12alpha-Dihydroxy-5beta-cholan-24-oic acid; Cholic acid-24glucuronide, CA-24G; Cholic acid 3-sulfate; Chenodeoxycholic acid-24glucuronide, CDCA-24G; Chenodeoxycholic acid-3glucuronide, CDCA-3G; Coprostanol; Deoxycholic acid-24glucuronide, CDA-24G; Deoxycholic acid-3glucuronide, CDA-3G; Deoxycholic acid 3-sulfate; Glycocholic acid 3-sulfate; Glycochenodeoxycholic acid 3-sulfate; Glycodeoxycholic acid 3-sulfate; Glycoursodeoxycholic acid 3-sulfate; Hyocholic acid-24glucuronide, HCA-24G; Hyocholic acid-6glucuronide, HCA-6G; Hyodeoxycholic acid-24glucuronide, HDCA-24G; Hyodeoxycholic acid-6glucuronide, HDCA-6G; Hyocholic acid; gamma-Muricholate; Isochenodeoxycholic acid; 3beta,7alpha-Dihydroxy-5beta-cholanic acid; Isochenodeoxycholic acid; 3beta,7alpha,12alpha-Trihydroxy-5beta-cholanic acid; Lithocholic acid-24glucuronide, CDCA-24G; Lithocholic acid-3glucuronide, CDCA-3G; Lithocholic acid 3-sulfate; Taurocholic acid 3-sulfate; Taurochenodeoxycholic acid 3-sulfate; Taurodeoxycholic acid 3-sulfate; Taurohyocholic acid; N-(3alpha,6alpha,7alpha-Trihydroxy-5beta-cholan-24-oyl)taurine; Tauroursodeoxycholic acid 3-sulfate; Ursocholic acid; 3alpha,7beta,12alpha-Trihydroxy-5beta-cholan-24-oic acid; 3alpha,7beta,12alpha-Trihydroxy-5beta-cholanic acid; 7beta-Hydroxyisocholic acid; 7-Epicholic acid; Ursodeoxycholic acid 3-sulfate; 12-HT or M-VI, 12-hydroxy tacrolimus; 13,31-O-Didesmethyl-tacrolimus; 13-O-desmethyl tacrolimus, 13-DMT or M-I; 1,4-Dihydroxy-midazolam; 13,15-O-didesmethyl tacrolimus; 15, 31-O-Didesmethyl-tacrolimus; 15-DMT or M-III, 15-O-desmethyl tacrolimus; 1-hydroxy S-ibuprofen; 1-hydroxy S-ibuprofen-glucuronide; 1'-OH-midazolam-glucuronide; 1'-OH-midazolam; 2-hydroxy-atorvastatin-acid / ortho-hydroxy-atorvastatin acid; 2-hydroxy-atorvastatin-acyl-glucuronide; 2-hydroxy-atorvastatin-lactone / ortho-hydroxy-atorvastatin lactone; 2-hydroxy-atorvastatin-lactone-glucuronide; 2-hydroxy-R-ibuprofen; 2-hydroxy-S-ibuprofen; 2-hydroxy S-ibuprofen-glucuronide; 31-DMT or M-II, 31-O-desmethyl tacrolimus; 3'-alpha,5'beta-dihydroxy-pravastatin / 3'-alpha5'beta6'beta-trihydroxy pravastatin.
Boundary reactions, extracellular space, both ways: 3',5'-dihydrodiol-simvastatin-lactone form; 3-hydroxy R-ibuprofen; 3-hydroxy S-ibuprofen; 3-hydroxy S-ibuprofen-glucuronide; 3''-hydroxy-lovastatin acid form; 3'-S-hydroxy-pravastatin; 3'-S-hydroxy-pravastatin-tetranor; 3'-hydroxy-simvastatin-acid form; 3-alpha-iso-pravastatin; 3-hydroxy-acetaminophen; 4-beta-OH-gliclazide; 4-hydroxy-atorvastatin-acid / para-hydroxy-atorvastatin acid; 4-hydroxy-atorvastatin-lactone / para-hydroxy-atorvastatin lactone; 4-OH-midazolam-glucuronide; 4-OH-midazolam; 3-keto-5,6,-dihydroxy-pravastatin; 5,6-epoxy-3-alpha-iso-pravastatin; 5-hydroxy-fluvastatin; 5-hydroxy-fluvastatin-glucuronide; 6-alpha-OH-gliclazide; 6-beta-OH-gliclazide; 6-beta-OH-gliclazide-glucuronide; 6'-beta-carboxy-simvastatin-acid form; 6-epipravastatin; 6'-beta-hydroxy-lovastatin lactone form; 6'-beta-hydroxy-methyl-simvastatin-acid form; 6'-beta-hydroxy simvastatin acid; 6'-exomethylene-lovastatin-acid form; 6'-exomethylene-lovastatin lactone form; 6-hydroxy-fluvastatin; 6-hydroxy-fluvastatin-glucuronide; 7-alpha-OH-gliclazide; 7-beta-OH-gliclazide; 7-beta-OH-gliclazide-glucuronide; 7-hydroxy-3-alpha-iso-pravastatin; acetaminophen/paracetamol; Acetaminophen glucuronide; acetaminophen-glutathione-conjugate; allopurinol; AM19 (cyclosporine); AM1A4N (cyclosporine); AM1Ac (cyclosporine); AM1A (cyclosporine); AM1AL (cyclosporine); AM1c4N9 (cyclosporine); AM1c9 (cyclosporine); AM1c (cyclosporine); AM1c-glucuronide (cyclosporine); AM1 (cyclosporine); AM4N9 (cyclosporine); AM4N (cyclosporine); AM9 (cyclosporine); atorvastatin-acid; atorvastatin-lactone; R-carboxy ibuprofen; S-carboxy ibuprofen; S-carboxy ibuprofen glucuronide; carboxy-gliclazide; cerivastatin; cerivastatin-M1; cerivastatin-M23; cerivastatin-M24; cyclosporine; cyclosporine-sulphate; cysteine-conjugate-acetaminophen; deoxy-fluvastatin-dinor; N-desisopropyl-fluvastatin; dehydro-gliclazide; desacyl dehydro-pravastatin; 31-O-Desmethyl,19-Hydroxy,37, 39-Epoxy-tacrolimus; fluvastatin; des-isopropyl-dihydro-fluvastatin-tetranor; des-isopropyl-dihydro-fluvastatin-tetranor-glucuronide; glucuronide-conjugate of 3-methoxy-acetaminophen; Gliclazide; glucuronide-thiomethyl-acetaminophen conjugate; ibuprofen-R; ibuprofen-S; ibuprofen acyl glucuronide; 3'-hydroxy-iso-delta-4',5'-hydroxy acid form of lovastatin; Losartan-E3174/ losartan-M6; Losartan; Losartan-N1-glucuronide; Losartan-M1; Losartan-M2; Losartan-M4 (glucuronide derivative); Losartan-M5; Losartan-N2-glucuronide / Losartan-M7; lovastatin lactone form; Midazolam; Midazolam-glucuronide; acetaminophen-mercapturate-conjugate/N-acetyl-cysteine-acetaminophen; Methyl-hydroxy-gliclazide; N-desmethyl-rosuvastatin; Nifedipine; acid metabolite of nifedipine; lactone form of nifedipine; Nitropyridine metabolite of nifedipine; hydroxy metabolite of nifedipine; oxypurinol; oxypurinol-1-riboside; oxypurinol-7-riboside; des-isoproylpropionic-acid-fluvastatin; pitavastatin; pitavastatin-lactone; pitavastatin-M3; pravastatin; pravastatin glucuronide; rosuvastatin; rosuvastatin-5S-lactone; sulphate-conjugate-3-methoxy-acetaminophen; simvastatin lactone form; simvastatin dihydroxy acid form; sulphate-conjugate of thiomethyl-acetaminophen; sulphate-conjugate-acetaminophen; Tacrolimus; taurine conjugate of S-ibuprofen; threo-isomer of fluvastain; trans-lactone-fluvastatin; Torasemide; Torasemide-M1; Torasemide-M3; Torasemide-M5; triol metabolite of pravastatin; thiomethyl-sulphoxide-acetaminophen-glucuronide; thiomethyl-sulphoxide-acetaminophen-sulphate; lovastatin-hydroxyacid form; pitavastatin-M13; Caproic Acid; 1-Alpha,25-Dihydroxyvitamin D2; 2-Arachidonoylglycerol; Tags-Chylomicron-Pool; 1,2-Diacylglycerol-Chylomicron-Pool; Fatty-Acid-Chylomicron-Pool; Monoacylglycerol-Chylomicron-Pool; 1,2-Diacylglycerol-VLDL-Pool; Fatty-Acid-VLDL-Pool; 1-Acylglycerol-VLDL-Pool; 10Z-Heptadecenoic Acid; 11Z,14Z-Eicosadienoic Acid; 11Z,14Z,17Z-Eicosatrienoic Acid; 13Z-Eicosenoic Acid; 13Z-Octadecenoic Acid; 13Z,16Z-Docosadienoic Acid; 7Z-Octadecenoic Acid; 7Z-Tetradecenoic Acid; 10Z,13Z,16Z,19Z-Docosatetraenoic Acid; 10Z,13Z,16Z-Docosatriynoic Acid; 12Z,15Z,18Z,21Z-Tetracosatetraenoic Acid; 13Z,16Z,19Z-Docosatrienoic Acid.
Boundary reactions, extracellular space, both ways: 7Z-Hexadecenoic Acid; 8Z,11Z-Eicosadienoic Acid; 9Z-Eicosenoic Acid; 9Z-Heptadecenoic Acid; 11Z-Docosenoic Acid; Heneicosanoic Acid; 5Z,8Z,11Z-Eicosatrienoic Acid; Nonadecanoic Acid; 5Z-Tetradecenoic Acid; Tricosanoic Acid; Tridecanoic Acid; 17Z-Hexacosenoic Acid; Nefa-Blood-Pool-In; Nefa-Blood-Pool-Out; Nonanoic Acid; Smcfa-Blood-Pool; Heptylic Acid; Undecylic Acid; Valeric Acid; 5-L-Gamma-Glutamyl Amino Acid; Carbonic Acid; (Gal)1 (GalNAc)1 (GlcNAc)1 (Ser/Thr)1; (GlcNAc)7 (Man)3 (Asn)1; Deoxyinosine-5'-Triphosphate; Hydroxy Nifedipine; Maltoheptaose; Maltohexaose; Maltopentaose; Maltotetraose; Itaconic Acid; Adenosine-5'-Diphosphate-D-Mannose; D-Ribulose; D-Glucose 1,6-Bisphosphate; Hyodesoxycholic Acid; Glycodeoxycholic Acid; Retinyl Palmitate; Glycophosphatidylinositol (Gpi) Signal Sequence (C-Terminal Peptide); (Gal)4 (Glc)1 (GlcNAc)3 (LFuc)2 (Cer)1; V3(Neuac)2-Gb5Cer ((Gal)3 (GalNAc)1 (Glc)1 (Neu5Ac)2 (Cer)1); ((N-Acetyl-D-Glucosaminyl)5-(Alpha-D-Mannosyl)2-Beta-D-Mannosyl-Diacetylchitobiosyl)-L-Asparagine (Protein); 4 Hydroxy Retinoic Acid; 2-Keto-3-Deoxy-D-Glycero-D-Galactononic Acid; M3Gacpail Prot Heparan Sulfate; Dolichol, Human Liver Homolog; Calcium; Chloride; Zinc.
Boundary reactions, cytosol, both ways: L-Citrulline; 5(S)-Hydroperoxyeicosatetraenoic Acid; Band Membrane Protein (Universal, Erythrocyte --> 2.1,3,4.1); Fatty Acid 11-Cis-Retinol; 25-Hydroxyvitamin D2; Fatty Acid 9-Cis-Retinol; Chenodeoxycholate; Lithocholate; Taurolithocholate; Glycolithocholate; Ursodeoxycholate; Tauroursodeoxycholate; Glycoursodeoxycholate; Sulfoglycolithocholate; Sulfotaurolithocholate; Sulfochenodeoxycholate; Tyr-194 Of Apo-Glycogenin Protein (Primer For Glycogen Synthesis); (+)-Alpha-Tocopherol; Biotin; Cervonyl Coenzyme A; Choline; Cholate; Coenzyme A; Cervonic Acid, C22:6 N-3; Glycochenodeoxycholate; 13-Docosenoyl Coenzyme A; Flavin Adenine Dinucleotide Oxidized; Iron (Fe3+); Glycocholate; Glycogen, Structure 2 (Glycogenin-1,6-{7[1,4-Glc], 4[1,4-Glc]}); Hexadecanoate (N-C16:0); Linoleate; Linoleic Coenzyme A; Alpha-Linolenoyl Coenzyme A; Gamma-Linolenoyl Coenzyme A; Nicotinamide Adenine Dinucleotide; Nicotinamide Adenine Dinucleotide Phosphate; Octadecenoyl Coenzyme A (N-C18:1 Coenzyme A); Phylloquinone; Palmitoyl Coenzyme A (N-C16:0 Coenzyme A); Pyridoxamine; Pyridoxal; Pyridoxine; Fatty Acid Retinol; Retinol; Stearoyl Coenzyme A (N-C18:0 Coenzyme A); Triglyceride; Taurocholic acid; Taurochenodeoxycholate; Taurodeoxycholic Acid; 5,6,7,8-Tetrahydrofolate; Thiamine Diphosphate; Thiamine-Triphosphate; Timnodonic Acid C20:5, N-3; Eicosa-5,8,11,14,17-All-Cis-Pentaenoyl Coenzyme A; Calciol; 3Alpha,7Alpha-Dihydroxy-5Beta-Cholestanate; 3Alpha,7Alpha,12Alpha-Trihydroxy-5Beta-Cholestanoate; 5Beta-Cholestane-3Alpha,7Alpha,26-Triol; 7Alpha-Hydroxycholest-4-En-3-One; 7Alpha,12Alpha-Dihydroxycholest-4-En-3-One; 7-Ketolithocholate; Deoxycholate; 5Beta-Cholestane-3Alpha,7Alpha,12Alpha,24S,25-Pentol; 3,4-Dihydroxyphenylacetaldehyde; L-Histidine; L-Isoleucine; L-Leucine; L-Lysine; L-Methionine; L-Phenylalanine; L-Threonine; L-Tryptophan; L-Valine; L-Alanine; L-Arginine; L-Asparagine; L-Aspartate; L-Cysteine; L-Glutamine; L-Glutamate; L-Proline; L-Serine; L-Tyrosine; Glycine.
Boundary reactions, endoplasmic reticulum, both ways: Glycophosphatidylinositol (Gpi)-Anchored Protein Precursor; Protein-Linked Serine Residue (Glycosaminoglycan Attachment Site).
Boundary reactions, peroxisome, leaves the system: Sodium; 15S-Hydroperoxyeicosatetraenoate.
Boundary reactions, lysosome, both ways: 4-Aminobutanoate.